154 (SBRG/bigg_models): Glycerophospholipid Metabolism (part 1 of 2)
Organism: an organism or community that the file does not name
246 reactions and 24 genes.

1. Acyl-(acyl carrier protein):phosphate acyltransferase (C12:0)
   Phosphate + H+ + Dodecanoyl-ACP (n-C12:0ACP) => Dodecanoly-phosphate (n-C12:0) + acyl carrier protein  (cytosol)
   Genes: G2583_1354 and G2583_1350

2. Acyl-phosphate:glycerol-3-phosphate acyltransferase (C12:0)
   Glycerol 3-phosphate + Dodecanoly-phosphate (n-C12:0) => Phosphate + H+ + 1-dodecanoyl-sn-glycerol 3-phosphate  (cytosol)
   Genes: G2583_3783

3. 1-tetradecanoyl-sn-glycerol 3-phosphate O-acyltransferase (n-C12:0), EC 2.3.1.51
   Dodecanoyl-ACP (n-C12:0ACP) + 1-dodecanoyl-sn-glycerol 3-phosphate => acyl carrier protein + 1,2-didodecanoyl-sn-glycerol 3-phosphate  (cytosol)
   Genes: G2583_3741

4. CDP-diacylglycerol synthetase (n-C12:0), EC 2.7.7.41
   H+ + 1,2-didodecanoyl-sn-glycerol 3-phosphate + CTP => Diphosphate + CDP-1,2-didodecanoylglycerol  (cytosol)
   Genes: G2583_0178

5. CDP-Diacylglycerol pyrophostatase (n-C12:0), EC 3.6.1.26
   H2O + CDP-1,2-didodecanoylglycerol => 2 H+ + CMP + 1,2-didodecanoyl-sn-glycerol 3-phosphate  (cytosol)
   Genes: G2583_4723

6. Phosphatidate phosphatase (n-C12:0)
   H2O + 1,2-didodecanoyl-sn-glycerol 3-phosphate => 1,2-Diacyl-sn-glycerol (didodecanoyl, n-C12:0) + Phosphate  (cytosol)
   Genes: G2583_1619

7. Diacylglycerol kinase (n-C12:0)
   ATP + 1,2-Diacyl-sn-glycerol (didodecanoyl, n-C12:0) => ADP + H+ + 1,2-didodecanoyl-sn-glycerol 3-phosphate  (cytosol)
   Genes: G2583_4867

8. Phosphatidylglycerol synthase (n-C12:0), EC 2.7.8.5
   CDP-1,2-didodecanoylglycerol + Glycerol 3-phosphate => H+ + CMP + Phosphatidylglycerophosphate (didodecanoyl, n-C12:0)  (cytosol)
   Genes: G2583_2363

9. Phosphatidylglycerol phosphate phosphatase (n-C14:0), EC 3.1.3.27
   H2O + Phosphatidylglycerophosphate (didodecanoyl, n-C12:0) => Phosphate + Phosphatidylglycerol (didodecanoyl, n-C12:0)  (cytosol)
   Genes: G2583_1619 or G2583_0529

10. Lysophospholipase L2 (acyltransferase, 2-acyl-glycerophosphoethanolamine, n-C12:0)
   2-Acyl-sn-glycero-3-phosphoethanolamine (n-C12:0) + Phosphatidylglycerol (didodecanoyl, n-C12:0) => sn-Glycero-3-phosphoethanolamine + acyl phosphatidylglycerol (n-C12:0)  (cytosol)
   Genes: G2583_4625

11. Glycerophosphodiester phosphodiesterase (Glycerophosphoethanolamine), EC 3.1.4.2, 3.1.4.46
   H2O + sn-Glycero-3-phosphoethanolamine => H+ + Glycerol 3-phosphate + Ethanolamine  (cytosol)
   Genes: G2583_4149

12. Acyl-phosphate:glycerol-3-phosphate acyltransferase (C14:0)
   Tetradecanoyl-phosphate (n-C14:0) + Glycerol 3-phosphate => Phosphate + H+ + 1-tetradecanoyl-sn-glycerol 3-phosphate  (cytosol)
   Genes: G2583_3783

13. 1-tetradecanoyl-sn-glycerol 3-phosphate O-acyltransferase (n-C14:0), EC 2.3.1.51
   Myristoyl-ACP (n-C14:0ACP) + 1-tetradecanoyl-sn-glycerol 3-phosphate => 1,2-ditetradecanoyl-sn-glycerol 3-phosphate + acyl carrier protein  (cytosol)
   Genes: G2583_3741

14. CDP-diacylglycerol synthetase (n-C14:0), EC 2.7.7.41
   1,2-ditetradecanoyl-sn-glycerol 3-phosphate + H+ + CTP => Diphosphate + CDP-1,2-ditetradecanoylglycerol  (cytosol)
   Genes: G2583_0178

15. CDP-Diacylglycerol pyrophostatase (n-C14:0), EC 3.6.1.26
   H2O + CDP-1,2-ditetradecanoylglycerol => 1,2-ditetradecanoyl-sn-glycerol 3-phosphate + 2 H+ + CMP  (cytosol)
   Genes: G2583_4723

16. Phosphatidate phosphatase (n-C14:0)
   H2O + 1,2-ditetradecanoyl-sn-glycerol 3-phosphate => 1,2-Diacyl-sn-glycerol (ditetradecanoyl, n-C14:0) + Phosphate  (cytosol)
   Genes: G2583_1619

17. Diacylglycerol kinase (n-C14:0)
   ATP + 1,2-Diacyl-sn-glycerol (ditetradecanoyl, n-C14:0) => ADP + 1,2-ditetradecanoyl-sn-glycerol 3-phosphate + H+  (cytosol)
   Genes: G2583_4867

18. Phosphatidylglycerol synthase (n-C14:0)
   CDP-1,2-ditetradecanoylglycerol + Glycerol 3-phosphate => Phosphatidylglycerophosphate (ditetradecanoyl, n-C14:0) + H+ + CMP  (cytosol)
   Genes: G2583_2363

19. Phosphatidylglycerol phosphate phosphatase (n-C14:0)
   H2O + Phosphatidylglycerophosphate (ditetradecanoyl, n-C14:0) => Phosphate + Phosphatidylglycerol (ditetradecanoyl, n-C14:0)  (cytosol)
   Genes: G2583_1619 or G2583_0529

20. Lysophospholipase L2 (acyltransferase, 2-acyl-glycerophosphoethanolamine, n-C14:0)
   Phosphatidylglycerol (ditetradecanoyl, n-C14:0) + 2-Acyl-sn-glycero-3-phosphoethanolamine (n-C14:0) => sn-Glycero-3-phosphoethanolamine + acyl phosphatidylglycerol (n-C14:0)  (cytosol)
   Genes: G2583_4625

21. Lysophospholipase L2 (acyltransferase, 2-acyl-glycerophosphoglycerol, n-C14:0)
   2-Acyl-sn-glycero-3-phosphoglycerol (n-C14:0) + Phosphatidylglycerol (ditetradecanoyl, n-C14:0) => Glycerophosphoglycerol + acyl phosphatidylglycerol (n-C14:0)  (cytosol)
   Genes: G2583_4625

22. Glycerophosphodiester phosphodiesterase (Glycerophosphoglycerol), EC 3.1.4.46
   Glycerophosphoglycerol + H2O => Glycerol + H+ + Glycerol 3-phosphate  (cytosol)
   Genes: G2583_4149

23. Acyl-phosphate:glycerol-3-phosphate acyltransferase (C14:1)
   Tetradecanoyl-phosphate (n-C14:1) + Glycerol 3-phosphate => Phosphate + H+ + 1-tetradec-7-enoyl-sn-glycerol 3-phosphate  (cytosol)
   Genes: G2583_3783

24. 1-tetradec-7-enoyl-sn-glycerol 3-phosphate O-acyltransferase (n-C14:1), EC 2.3.1.51
   cis-tetradec-7-enoyl-[acyl-carrier protein] (n-C14:1) + 1-tetradec-7-enoyl-sn-glycerol 3-phosphate => 1,2-ditetradec-7-enoyl-sn-glycerol 3-phosphate + acyl carrier protein  (cytosol)
   Genes: G2583_3741

25. CDP-diacylglycerol synthetase (n-C14:1), EC 2.7.7.41
   CTP + 1,2-ditetradec-7-enoyl-sn-glycerol 3-phosphate + H+ => CDP-1,2-ditetradec-7-enoylglycerol + Diphosphate  (cytosol)
   Genes: G2583_0178

26. CDP-Diacylglycerol pyrophostatase (n-C14:1), EC 3.6.1.26
   H2O + CDP-1,2-ditetradec-7-enoylglycerol => 1,2-ditetradec-7-enoyl-sn-glycerol 3-phosphate + CMP + 2 H+  (cytosol)
   Genes: G2583_4723

27. Phosphatidate phosphatase (n-C14:1)
   H2O + 1,2-ditetradec-7-enoyl-sn-glycerol 3-phosphate => 1,2-Diacyl-sn-glycerol (ditetradec-7-enoyl, n-C14:1) + Phosphate  (cytosol)
   Genes: G2583_1619

28. Diacylglycerol kinase (n-C14:1)
   ATP + 1,2-Diacyl-sn-glycerol (ditetradec-7-enoyl, n-C14:1) => ADP + H+ + 1,2-ditetradec-7-enoyl-sn-glycerol 3-phosphate  (cytosol)
   Genes: G2583_4867

29. Phosphatidylglycerol synthase (n-C14:1)
   Glycerol 3-phosphate + CDP-1,2-ditetradec-7-enoylglycerol => Phosphatidylglycerophosphate (ditetradec-7-enoyl, n-C14:1) + H+ + CMP  (cytosol)
   Genes: G2583_2363

30. Phosphatidylglycerol phosphate phosphatase (n-C14:1)
   H2O + Phosphatidylglycerophosphate (ditetradec-7-enoyl, n-C14:1) => Phosphatidylglycerol (ditetradec-7-enoyl, n-C14:1) + Phosphate  (cytosol)
   Genes: G2583_1619 or G2583_0529

31. Lysophospholipase L2 (acyltransferase, 2-acyl-glycerophosphoethanolamine, n-C14:1)
   2-Acyl-sn-glycero-3-phosphoethanolamine (n-C14:1) + Phosphatidylglycerol (ditetradec-7-enoyl, n-C14:1) => sn-Glycero-3-phosphoethanolamine + acyl phosphatidylglycerol (n-C14:1)  (cytosol)
   Genes: G2583_4625

32. Lysophospholipase L2 (acyltransferase, 2-acyl-glycerophosphoglycerol, n-C14:1)
   2-Acyl-sn-glycero-3-phosphoglycerol (n-C14:1) + Phosphatidylglycerol (ditetradec-7-enoyl, n-C14:1) => Glycerophosphoglycerol + acyl phosphatidylglycerol (n-C14:1)  (cytosol)
   Genes: G2583_4625

33. Phosphatidylserine syntase (n-C14:1)
   CDP-1,2-ditetradec-7-enoylglycerol + L-Serine => H+ + CMP + phosphatidylserine (ditetradec-7-enoyl, n-C14:1)  (cytosol)
   Genes: G2583_3168

34. Phosphatidylserine decarboxylase (n-C14:1)
   phosphatidylserine (ditetradec-7-enoyl, n-C14:1) + H+ => phosphatidylethanolamine (ditetradec-7-enoyl, n-C14:1) + CO2  (cytosol)
   Genes: G2583_4987

35. Acyl-phosphate:glycerol-3-phosphate acyltransferase (C16:0)
   Glycerol 3-phosphate + Hexadecanoyl-phosphate (n-C16:0) => Phosphate + H+ + 1-hexadecanoyl-sn-glycerol 3-phosphate  (cytosol)
   Genes: G2583_3783

36. 1-hexadecanoyl-sn-glycerol 3-phosphate O-acyltransferase (n-C16:0), EC 2.3.1.51
   Palmitoyl-ACP (n-C16:0ACP) + 1-hexadecanoyl-sn-glycerol 3-phosphate => acyl carrier protein + 1,2-dihexadecanoyl-sn-glycerol 3-phosphate  (cytosol)
   Genes: G2583_3741

37. CDP-diacylglycerol synthetase (n-C16:0), EC 2.7.7.41
   H+ + 1,2-dihexadecanoyl-sn-glycerol 3-phosphate + CTP => CDP-1,2-dihexadecanoylglycerol + Diphosphate  (cytosol)
   Genes: G2583_0178

38. CDP-Diacylglycerol pyrophostatase (n-C16:0), EC 3.6.1.26
   H2O + CDP-1,2-dihexadecanoylglycerol => 2 H+ + 1,2-dihexadecanoyl-sn-glycerol 3-phosphate + CMP  (cytosol)
   Genes: G2583_4723

39. Phosphatidate phosphatase (n-C16:0), EC 3.1.3.4
   H2O + 1,2-dihexadecanoyl-sn-glycerol 3-phosphate => 1,2-Diacyl-sn-glycerol (dihexadecanoyl, n-C16:0) + Phosphate  (cytosol)
   Genes: G2583_1619

40. Diacylglycerol kinase (n-C16:0), EC 2.7.1.107
   ATP + 1,2-Diacyl-sn-glycerol (dihexadecanoyl, n-C16:0) => ADP + H+ + 1,2-dihexadecanoyl-sn-glycerol 3-phosphate  (cytosol)
   Genes: G2583_4867

41. Phosphatidylglycerol synthase (n-C16:0), EC 2.7.8.5
   CDP-1,2-dihexadecanoylglycerol + Glycerol 3-phosphate => Phosphatidylglycerophosphate (dihexadecanoyl, n-C16:0) + H+ + CMP  (cytosol)
   Genes: G2583_2363

42. Phosphatidylglycerol phosphate phosphatase (n-C16:0), EC 3.1.3.27
   H2O + Phosphatidylglycerophosphate (dihexadecanoyl, n-C16:0) => Phosphate + Phosphatidylglycerol (dihexadecanoyl, n-C16:0)  (cytosol)
   Genes: G2583_0529 or G2583_1619

43. Lysophospholipase L2 (acyltransferase, 2-acyl-glycerophosphoethanolamine, n-C16:0)
   2-Acyl-sn-glycero-3-phosphoethanolamine (n-C16:0) + Phosphatidylglycerol (dihexadecanoyl, n-C16:0) => acyl phosphatidylglycerol (n-C16:0) + sn-Glycero-3-phosphoethanolamine  (cytosol)
   Genes: G2583_4625

44. Lysophospholipase L2 (acyltransferase, 2-acyl-glycerophosphoglycerol, n-C16:0)
   2-Acyl-sn-glycero-3-phosphoglycerol (n-C16:0) + Phosphatidylglycerol (dihexadecanoyl, n-C16:0) => Glycerophosphoglycerol + acyl phosphatidylglycerol (n-C16:0)  (cytosol)
   Genes: G2583_4625

45. Phosphatidylserine syntase (n-C16:0), EC 2.7.8.8
   CDP-1,2-dihexadecanoylglycerol + L-Serine => phosphatidylserine (dihexadecanoyl, n-C16:0) + H+ + CMP  (cytosol)
   Genes: G2583_3168

46. Phosphatidylserine decarboxylase (n-C16:0), EC 4.1.1.65
   H+ + phosphatidylserine (dihexadecanoyl, n-C16:0) => CO2 + phosphatidylethanolamine (dihexadecanoyl, n-C16:0)  (cytosol)
   Genes: G2583_4987

47. Acyl-phosphate:glycerol-3-phosphate acyltransferase (C16:1)
   Glycerol 3-phosphate + Hexadecanoyl-phosphate (n-C16:1) => Phosphate + H+ + 1-hexadec-9-enoyl-sn-glycerol 3-phosphate  (cytosol)
   Genes: G2583_3783

48. 1-hexadec-7-enoyl-sn-glycerol 3-phosphate O-acyltransferase (n-C16:1), EC 2.3.1.51
   cis-hexadec-9-enoyl-[acyl-carrier protein] (n-C16:1) + 1-hexadec-9-enoyl-sn-glycerol 3-phosphate => 1,2-dihexadec-9-enoyl-sn-glycerol 3-phosphate + acyl carrier protein  (cytosol)
   Genes: G2583_3741

49. CDP-diacylglycerol synthetase (n-C16:1), EC 2.7.7.41
   CTP + H+ + 1,2-dihexadec-9-enoyl-sn-glycerol 3-phosphate => CDP-1,2-dihexadec-9-enoylglycerol + Diphosphate  (cytosol)
   Genes: G2583_0178

50. CDP-Diacylglycerol pyrophostatase (n-C16:1), EC 3.6.1.26
   CDP-1,2-dihexadec-9-enoylglycerol + H2O => 2 H+ + CMP + 1,2-dihexadec-9-enoyl-sn-glycerol 3-phosphate  (cytosol)
   Genes: G2583_4723

51. Phosphatidate phosphatase (n-C16:1)
   H2O + 1,2-dihexadec-9-enoyl-sn-glycerol 3-phosphate => Phosphate + 1,2-Diacyl-sn-glycerol (dihexadec-9-enoyl, n-C16:1)  (cytosol)
   Genes: G2583_1619

52. Diacylglycerol kinase (n-C16:1)
   ATP + 1,2-Diacyl-sn-glycerol (dihexadec-9-enoyl, n-C16:1) => ADP + H+ + 1,2-dihexadec-9-enoyl-sn-glycerol 3-phosphate  (cytosol)
   Genes: G2583_4867

53. Phosphatidylglycerol synthase (n-C16:1), EC 2.7.8.5
   CDP-1,2-dihexadec-9-enoylglycerol + Glycerol 3-phosphate => H+ + Phosphatidylglycerophosphate (dihexadec-9-enoyl, n-C16:1) + CMP  (cytosol)
   Genes: G2583_2363

54. Phosphatidylglycerol phosphate phosphatase (n-C16:1), EC 3.1.3.27
   Phosphatidylglycerophosphate (dihexadec-9-enoyl, n-C16:1) + H2O => Phosphate + Phosphatidylglycerol (dihexadec-9-enoyl, n-C16:1)  (cytosol)
   Genes: G2583_1619 or G2583_0529

55. Cyclopropane fatty acid synthase (Phosphatidylglycerol, n-C16:0), EC 2.1.1.79
   2 S-Adenosyl-L-methionine + Phosphatidylglycerol (dihexadec-9-enoyl, n-C16:1) => 2 S-Adenosyl-L-homocysteine + 2 H+ + cyclopropane phosphatidylglycerol (dihexadec-9,10-cyclo-anoyl, n-C16:0 cyclo)  (cytosol)
   Genes: G2583_2056

56. Lysophospholipase L2 (acyltransferase, 2-acyl-glycerophosphoethanolamine, n-C16:1)
   Phosphatidylglycerol (dihexadec-9-enoyl, n-C16:1) + 2-Acyl-sn-glycero-3-phosphoethanolamine (n-C16:1) => sn-Glycero-3-phosphoethanolamine + acyl phosphatidylglycerol (n-C16:1)  (cytosol)
   Genes: G2583_4625

57. Lysophospholipase L2 (acyltransferase, 2-acyl-glycerophosphoglycerol, n-C16:1)
   Phosphatidylglycerol (dihexadec-9-enoyl, n-C16:1) + 2-Acyl-sn-glycero-3-phosphoglycerol (n-C16:1) => Glycerophosphoglycerol + acyl phosphatidylglycerol (n-C16:1)  (cytosol)
   Genes: G2583_4625

58. Phosphatidylserine syntase (n-C16:1), EC 2.7.8.8
   CDP-1,2-dihexadec-9-enoylglycerol + L-Serine => phosphatidylserine (dihexadec-9-enoyl, n-C16:1) + H+ + CMP  (cytosol)
   Genes: G2583_3168

59. Phosphatidylserine decarboxylase (n-C16:1), EC 4.1.1.65
   H+ + phosphatidylserine (dihexadec-9-enoyl, n-C16:1) => CO2 + phosphatidylethanolamine (dihexadec-9enoyl, n-C16:1)  (cytosol)
   Genes: G2583_4987

60. Cyclopropane fatty acid synthase (Phosphatidylethanolamine, n-C16:0), EC 2.1.1.79
   phosphatidylethanolamine (dihexadec-9enoyl, n-C16:1) + 2 S-Adenosyl-L-methionine => 2 S-Adenosyl-L-homocysteine + cyclopropane phosphatidylethanolamine (dihexadec-9,10-cyclo-anoyl, n-C16:0 cyclo) + 2 H+  (cytosol)
   Genes: G2583_2056

61. Acyl-phosphate:glycerol-3-phosphate acyltransferase (C18:0)
   Octadecanoyl-phosphate (n-C18:0) + Glycerol 3-phosphate => 1-octadecanoyl-sn-glycerol 3-phosphate + Phosphate + H+  (cytosol)
   Genes: G2583_3783

62. 1-octadecanoyl-sn-glycerol 3-phosphate O-acyltransferase (n-C18:0), EC 2.3.1.51
   Octadecanoyl-ACP (n-C18:0ACP) + 1-octadecanoyl-sn-glycerol 3-phosphate => acyl carrier protein + 1,2-dioctadecanoyl-sn-glycerol 3-phosphate  (cytosol)
   Genes: G2583_3741

63. CDP-diacylglycerol synthetase (n-C18:0), EC 2.7.7.41
   CTP + 1,2-dioctadecanoyl-sn-glycerol 3-phosphate + H+ => Diphosphate + CDP-1,2-dioctadecanoylglycerol  (cytosol)
   Genes: G2583_0178

64. CDP-Diacylglycerol pyrophostatase (n-C18:0), EC 3.6.1.26
   H2O + CDP-1,2-dioctadecanoylglycerol => 2 H+ + CMP + 1,2-dioctadecanoyl-sn-glycerol 3-phosphate  (cytosol)
   Genes: G2583_4723

65. Phosphatidate phosphatase (n-C18:0)
   H2O + 1,2-dioctadecanoyl-sn-glycerol 3-phosphate => Phosphate + 1,2-Diacyl-sn-glycerol (dioctadecanoyl, n-C18:0)  (cytosol)
   Genes: G2583_1619

66. Diacylglycerol kinase (n-C18:0)
   ATP + 1,2-Diacyl-sn-glycerol (dioctadecanoyl, n-C18:0) => ADP + H+ + 1,2-dioctadecanoyl-sn-glycerol 3-phosphate  (cytosol)
   Genes: G2583_4867

67. Phosphatidylglycerol synthase (n-C18:0), EC 2.7.8.5
   CDP-1,2-dioctadecanoylglycerol + Glycerol 3-phosphate => H+ + Phosphatidylglycerophosphate (dioctadecanoyl, n-C18:0) + CMP  (cytosol)
   Genes: G2583_2363

68. Phosphatidylglycerol phosphate phosphatase (n-C18:0), EC 3.1.3.27
   Phosphatidylglycerophosphate (dioctadecanoyl, n-C18:0) + H2O => Phosphatidylglycerol (dioctadecanoyl, n-C18:0) + Phosphate  (cytosol)
   Genes: G2583_0529 or G2583_1619

69. Lysophospholipase L2 (acyltransferase, 2-acyl-glycerophosphoethanolamine, n-C18:0)
   Phosphatidylglycerol (dioctadecanoyl, n-C18:0) + 2-Acyl-sn-glycero-3-phosphoethanolamine (n-C18:0) => acyl phosphatidylglycerol (n-C18:0) + sn-Glycero-3-phosphoethanolamine  (cytosol)
   Genes: G2583_4625

70. Lysophospholipase L2 (acyltransferase, 2-acyl-glycerophosphoglycerol, n-C18:0)
   2-Acyl-sn-glycero-3-phosphoglycerol (n-C18:0) + Phosphatidylglycerol (dioctadecanoyl, n-C18:0) => acyl phosphatidylglycerol (n-C18:0) + Glycerophosphoglycerol  (cytosol)
   Genes: G2583_4625

71. Phosphatidylserine syntase (n-C18:0), EC 2.7.8.8
   CDP-1,2-dioctadecanoylglycerol + L-Serine => H+ + CMP + phosphatidylserine (dioctadecanoyl, n-C18:0)  (cytosol)
   Genes: G2583_3168

72. Phosphatidylserine decarboxylase (n-C18:0), EC 4.1.1.65
   H+ + phosphatidylserine (dioctadecanoyl, n-C18:0) => phosphatidylethanolamine (dioctadecanoyl, n-C18:0) + CO2  (cytosol)
   Genes: G2583_4987

73. Acyl-phosphate:glycerol-3-phosphate acyltransferase (C18:1)
   Glycerol 3-phosphate + Octadecanoyl-phosphate (n-C18:1) => Phosphate + H+ + 1-octadec-11-enoyl-sn-glycerol 3-phosphate  (cytosol)
   Genes: G2583_3783

74. 1-octadec-7-enoyl-sn-glycerol 3-phosphate O-acyltransferase (n-C18:1), EC 2.3.1.51
   cis-octadec-11-enoyl-[acyl-carrier protein] (n-C18:1) + 1-octadec-11-enoyl-sn-glycerol 3-phosphate => acyl carrier protein + 1,2-dioctadec-11-enoyl-sn-glycerol 3-phosphate  (cytosol)
   Genes: G2583_3741

75. CDP-diacylglycerol synthetase (n-C18:1), EC 2.7.7.41
   1,2-dioctadec-11-enoyl-sn-glycerol 3-phosphate + H+ + CTP => Diphosphate + CDP-1,2-dioctadec-11-enoylglycerol  (cytosol)
   Genes: G2583_0178

76. CDP-Diacylglycerol pyrophostatase (n-C18:1), EC 3.6.1.26
   H2O + CDP-1,2-dioctadec-11-enoylglycerol => 2 H+ + 1,2-dioctadec-11-enoyl-sn-glycerol 3-phosphate + CMP  (cytosol)
   Genes: G2583_4723

77. Phosphatidate phosphatase (n-C18:1)
   1,2-dioctadec-11-enoyl-sn-glycerol 3-phosphate + H2O => Phosphate + 1,2-Diacyl-sn-glycerol (dioctadec-11-enoyl, n-C18:1)  (cytosol)
   Genes: G2583_1619

78. Diacylglycerol kinase (n-C18:1)
   ATP + 1,2-Diacyl-sn-glycerol (dioctadec-11-enoyl, n-C18:1) => ADP + H+ + 1,2-dioctadec-11-enoyl-sn-glycerol 3-phosphate  (cytosol)
   Genes: G2583_4867

79. Phosphatidylglycerol synthase (n-C18:1), EC 2.7.8.5
   Glycerol 3-phosphate + CDP-1,2-dioctadec-11-enoylglycerol => H+ + CMP + Phosphatidylglycerophosphate (dioctadec-11-enoyl, n-C18:1)  (cytosol)
   Genes: G2583_2363

80. Phosphatidylglycerol phosphate phosphatase (n-C18:1), EC 3.1.3.27
   H2O + Phosphatidylglycerophosphate (dioctadec-11-enoyl, n-C18:1) => Phosphate + Phosphatidylglycerol (dioctadec-11-enoyl, n-C18:1)  (cytosol)
   Genes: G2583_1619 or G2583_0529

81. Cyclopropane fatty acid synthase (Phosphatidylglycerol, n-C18:0), EC 2.1.1.79
   Phosphatidylglycerol (dioctadec-11-enoyl, n-C18:1) + 2 S-Adenosyl-L-methionine => 2 S-Adenosyl-L-homocysteine + 2 H+ + cyclopropane phosphatidylglycerol (dioctadec-11,12-cyclo-anoyl, n-C18:0 cyclo)  (cytosol)
   Genes: G2583_2056

82. Lysophospholipase L2 (acyltransferase, 2-acyl-glycerophosphoethanolamine, n-C18:1)
   2-Acyl-sn-glycero-3-phosphoethanolamine (n-C18:1) + Phosphatidylglycerol (dioctadec-11-enoyl, n-C18:1) => sn-Glycero-3-phosphoethanolamine + acyl phosphatidylglycerol (n-C18:1)  (cytosol)
   Genes: G2583_4625

83. Lysophospholipase L2 (acyltransferase, 2-acyl-glycerophosphoglycerol, n-C18:1)
   Phosphatidylglycerol (dioctadec-11-enoyl, n-C18:1) + 2-Acyl-sn-glycero-3-phosphoglycerol (n-C18:1) => Glycerophosphoglycerol + acyl phosphatidylglycerol (n-C18:1)  (cytosol)
   Genes: G2583_4625

84. Phosphatidylserine syntase (n-C18:1), EC 2.7.8.8
   L-Serine + CDP-1,2-dioctadec-11-enoylglycerol => H+ + phosphatidylserine (dioctadec-11-enoyl, n-C18:1) + CMP  (cytosol)
   Genes: G2583_3168

85. Phosphatidylserine decarboxylase (n-C18:1), EC 4.1.1.65
   H+ + phosphatidylserine (dioctadec-11-enoyl, n-C18:1) => phosphatidylethanolamine (dioctadec-11-enoyl, n-C18:1) + CO2  (cytosol)
   Genes: G2583_4987

86. Cyclopropane fatty acid synthase (Phosphatidylethanolamine, n-C18:0), EC 2.1.1.79
   2 S-Adenosyl-L-methionine + phosphatidylethanolamine (dioctadec-11-enoyl, n-C18:1) => 2 S-Adenosyl-L-homocysteine + 2 H+ + cyclopropane phosphatidylethanolamine (dioctadec-11,12-cyclo-anoyl, n-C18:0 cyclo)  (cytosol)
   Genes: G2583_2056

87. Glycerol-3-phosphate acyltransferase (C12:0), EC 2.3.1.15
   Glycerol 3-phosphate + Dodecanoyl-ACP (n-C12:0ACP) => 1-dodecanoyl-sn-glycerol 3-phosphate + acyl carrier protein  (cytosol)
   Genes: G2583_1354 and G2583_4866

88. Glycerol-3-phosphate acyltransferase (C14:0), EC 2.3.1.15
   Glycerol 3-phosphate + Myristoyl-ACP (n-C14:0ACP) => acyl carrier protein + 1-tetradecanoyl-sn-glycerol 3-phosphate  (cytosol)
   Genes: G2583_1354 and G2583_4866

89. Glycerol-3-phosphate acyltransferase (C14:1), EC 2.3.1.15
   Glycerol 3-phosphate + cis-tetradec-7-enoyl-[acyl-carrier protein] (n-C14:1) => 1-tetradec-7-enoyl-sn-glycerol 3-phosphate + acyl carrier protein  (cytosol)
   Genes: G2583_1354 and G2583_4866

90. Glycerol-3-phosphate acyltransferase (C16:0), EC 2.3.1.15
   Palmitoyl-ACP (n-C16:0ACP) + Glycerol 3-phosphate => 1-hexadecanoyl-sn-glycerol 3-phosphate + acyl carrier protein  (cytosol)
   Genes: G2583_1354 and G2583_4866

91. Glycerol-3-phosphate acyltransferase (C16:1), EC 2.3.1.15
   cis-hexadec-9-enoyl-[acyl-carrier protein] (n-C16:1) + Glycerol 3-phosphate => 1-hexadec-9-enoyl-sn-glycerol 3-phosphate + acyl carrier protein  (cytosol)
   Genes: G2583_1354 and G2583_4866

92. Glycerol-3-phosphate acyltransferase (C18:0), EC 2.3.1.15
   Octadecanoyl-ACP (n-C18:0ACP) + Glycerol 3-phosphate => 1-octadecanoyl-sn-glycerol 3-phosphate + acyl carrier protein  (cytosol)
   Genes: G2583_1354 and G2583_4866

93. Glycerol-3-phosphate acyltransferase (C18:1), EC 2.3.1.15
   Glycerol 3-phosphate + cis-octadec-11-enoyl-[acyl-carrier protein] (n-C18:1) => acyl carrier protein + 1-octadec-11-enoyl-sn-glycerol 3-phosphate  (cytosol)
   Genes: G2583_1354 and G2583_4866

94. Phosphatidylserine syntase (n-C14:0)
   CDP-1,2-ditetradecanoylglycerol + L-Serine => H+ + phosphatidylserine (ditetradecanoyl, n-C14:0) + CMP  (cytosol)
   Genes: G2583_3168

95. Phosphatidylserine decarboxylase (n-C14:0)
   H+ + phosphatidylserine (ditetradecanoyl, n-C14:0) => phosphatidylethanolamine (ditetradecanoyl, n-C14:0) + CO2  (cytosol)
   Genes: G2583_4987

96. Lysophospholipase L2 (acyltransferase, 2-acyl-glycerophosphoglycerol, n-C12:0)
   Phosphatidylglycerol (didodecanoyl, n-C12:0) + 2-Acyl-sn-glycero-3-phosphoglycerol (n-C12:0) => Glycerophosphoglycerol + acyl phosphatidylglycerol (n-C12:0)  (cytosol)
   Genes: G2583_4625

97. Phosphatidylserine syntase (n-C12:0), EC 2.7.8.8
   L-Serine + CDP-1,2-didodecanoylglycerol => phosphatidylserine (didodecanoyl, n-C12:0) + H+ + CMP  (cytosol)
   Genes: G2583_3168

98. Phosphatidylserine decarboxylase (n-C12:0), EC 4.1.1.65
   H+ + phosphatidylserine (didodecanoyl, n-C12:0) => CO2 + phosphatidylethanolamine (didodecanoyl, n-C12:0)  (cytosol)
   Genes: G2583_4987

99. Acylphosphatase (C12:0)
   H2O + Dodecanoly-phosphate (n-C12:0) => Phosphate + 2 H+ + Dodecanoate (n-C12:0)  (cytosol)
   Genes: G2583_1203

100. 2-acyl-glycerophospho-ethanolamine acyltransferase (n-C12:0)
   ATP + 2-Acyl-sn-glycero-3-phosphoethanolamine (n-C12:0) + Dodecanoate (n-C12:0) => AMP + Diphosphate + phosphatidylethanolamine (didodecanoyl, n-C12:0)  (cytosol)
   Genes: G2583_3491

101. 2-acyl-glycerophospho-glycerol acyltransferase (n-C12:0)
   ATP + Dodecanoate (n-C12:0) + 2-Acyl-sn-glycero-3-phosphoglycerol (n-C12:0) => Diphosphate + AMP + Phosphatidylglycerol (didodecanoyl, n-C12:0)  (cytosol)
   Genes: G2583_3491

102. Acyl-(acyl carrier protein):phosphate acyltransferase (C14:0)
   Phosphate + Myristoyl-ACP (n-C14:0ACP) + H+ => Tetradecanoyl-phosphate (n-C14:0) + acyl carrier protein  (cytosol)
   Genes: G2583_1354 and G2583_1350

103. Acylphosphatase (C14:0)
   H2O + Tetradecanoyl-phosphate (n-C14:0) => Phosphate + 2 H+ + tetradecanoate (n-C14:0)  (cytosol)
   Genes: G2583_1203

104. 2-acyl-glycerophospho-ethanolamine acyltransferase (n-C14:0)
   ATP + tetradecanoate (n-C14:0) + 2-Acyl-sn-glycero-3-phosphoethanolamine (n-C14:0) => AMP + Diphosphate + phosphatidylethanolamine (ditetradecanoyl, n-C14:0)  (cytosol)
   Genes: G2583_3491

105. 2-acyl-glycerophospho-glycerol acyltransferase (n-C14:0)
   ATP + 2-Acyl-sn-glycero-3-phosphoglycerol (n-C14:0) + tetradecanoate (n-C14:0) => AMP + Diphosphate + Phosphatidylglycerol (ditetradecanoyl, n-C14:0)  (cytosol)
   Genes: G2583_3491

106. Acyl-(acyl carrier protein):phosphate acyltransferase (C14:1)
   Phosphate + H+ + cis-tetradec-7-enoyl-[acyl-carrier protein] (n-C14:1) => Tetradecanoyl-phosphate (n-C14:1) + acyl carrier protein  (cytosol)
   Genes: G2583_1354 and G2583_1350

107. Acylphosphatase (C14:1)
   H2O + Tetradecanoyl-phosphate (n-C14:1) => Phosphate + tetradecenoate (n-C14:1) + 2 H+  (cytosol)
   Genes: G2583_1203

108. 2-acyl-glycerophospho-ethanolamine acyltransferase (n-C14:1)
   ATP + 2-Acyl-sn-glycero-3-phosphoethanolamine (n-C14:1) + tetradecenoate (n-C14:1) => AMP + Diphosphate + phosphatidylethanolamine (ditetradec-7-enoyl, n-C14:1)  (cytosol)
   Genes: G2583_3491

109. 2-acyl-glycerophospho-glycerol acyltransferase (n-C14:1)
   ATP + 2-Acyl-sn-glycero-3-phosphoglycerol (n-C14:1) + tetradecenoate (n-C14:1) => Phosphatidylglycerol (ditetradec-7-enoyl, n-C14:1) + AMP + Diphosphate  (cytosol)
   Genes: G2583_3491

110. Acyl-(acyl carrier protein):phosphate acyltransferase (C16:0)
   Phosphate + H+ + Palmitoyl-ACP (n-C16:0ACP) => Hexadecanoyl-phosphate (n-C16:0) + acyl carrier protein  (cytosol)
   Genes: G2583_1354 and G2583_1350

111. Acylphosphatase (C16:0)
   Hexadecanoyl-phosphate (n-C16:0) + H2O => Hexadecanoate (n-C16:0) + Phosphate + 2 H+  (cytosol)
   Genes: G2583_1203

112. 2-acyl-glycerophospho-ethanolamine acyltransferase (n-C16:0), EC 2.3.1.40
   2-Acyl-sn-glycero-3-phosphoethanolamine (n-C16:0) + ATP + Hexadecanoate (n-C16:0) => Diphosphate + phosphatidylethanolamine (dihexadecanoyl, n-C16:0) + AMP  (cytosol)
   Genes: G2583_3491

113. 2-acyl-glycerophospho-glycerol acyltransferase (n-C16:0)
   ATP + Hexadecanoate (n-C16:0) + 2-Acyl-sn-glycero-3-phosphoglycerol (n-C16:0) => AMP + Diphosphate + Phosphatidylglycerol (dihexadecanoyl, n-C16:0)  (cytosol)
   Genes: G2583_3491

114. Acyl-(acyl carrier protein):phosphate acyltransferase (C16:1)
   Phosphate + H+ + cis-hexadec-9-enoyl-[acyl-carrier protein] (n-C16:1) => Hexadecanoyl-phosphate (n-C16:1) + acyl carrier protein  (cytosol)
   Genes: G2583_1354 and G2583_1350

115. Acylphosphatase (C16:1)
   H2O + Hexadecanoyl-phosphate (n-C16:1) => Phosphate + Hexadecenoate (n-C16:1) + 2 H+  (cytosol)
   Genes: G2583_1203

116. 2-acyl-glycerophospho-ethanolamine acyltransferase (n-C16:1)
   ATP + Hexadecenoate (n-C16:1) + 2-Acyl-sn-glycero-3-phosphoethanolamine (n-C16:1) => AMP + Diphosphate + phosphatidylethanolamine (dihexadec-9enoyl, n-C16:1)  (cytosol)
   Genes: G2583_3491

117. 2-acyl-glycerophospho-glycerol acyltransferase (n-C16:1)
   ATP + 2-Acyl-sn-glycero-3-phosphoglycerol (n-C16:1) + Hexadecenoate (n-C16:1) => Diphosphate + Phosphatidylglycerol (dihexadec-9-enoyl, n-C16:1) + AMP  (cytosol)
   Genes: G2583_3491

118. Acyl-(acyl carrier protein):phosphate acyltransferase (C18:0)
   Phosphate + Octadecanoyl-ACP (n-C18:0ACP) + H+ => Octadecanoyl-phosphate (n-C18:0) + acyl carrier protein  (cytosol)
   Genes: G2583_1354 and G2583_1350

119. Acylphosphatase (C18:0)
   Octadecanoyl-phosphate (n-C18:0) + H2O => Phosphate + 2 H+ + octadecanoate (n-C18:0)  (cytosol)
   Genes: G2583_1203

120. 2-acyl-glycerophospho-ethanolamine acyltransferase (n-C18:0), EC 2.3.1.40
   ATP + 2-Acyl-sn-glycero-3-phosphoethanolamine (n-C18:0) + octadecanoate (n-C18:0) => phosphatidylethanolamine (dioctadecanoyl, n-C18:0) + Diphosphate + AMP  (cytosol)
   Genes: G2583_3491

121. 2-acyl-glycerophospho-glycerol acyltransferase (n-C18:0)
   ATP + 2-Acyl-sn-glycero-3-phosphoglycerol (n-C18:0) + octadecanoate (n-C18:0) => Phosphatidylglycerol (dioctadecanoyl, n-C18:0) + Diphosphate + AMP  (cytosol)
   Genes: G2583_3491

122. Acyl-(acyl carrier protein):phosphate acyltransferase (C18:1)
   Phosphate + H+ + cis-octadec-11-enoyl-[acyl-carrier protein] (n-C18:1) => Octadecanoyl-phosphate (n-C18:1) + acyl carrier protein  (cytosol)
   Genes: G2583_1354 and G2583_1350

123. Acylphosphatase (C18:1)
   H2O + Octadecanoyl-phosphate (n-C18:1) => octadecenoate (n-C18:1) + Phosphate + 2 H+  (cytosol)
   Genes: G2583_1203